Organism: Pseudomonas aeruginosa
Category: Metabolite Pathway / Metabolic
Propagated by homology from SMP0001657

Summary:
Phospholipids are membrane components in P. aeruginosa. All phospholipids contain sn-glycerol-3-phosphate esterified with fatty acids at the sn-1 and sn-2 positions. The reaction starts from a glycerone phosphate (dihydroxyacetone phosphate) produced in glycolysis. The glycerone phosphate is transformed into an sn-glycerol 3-phosphate (glycerol 3 phosphate) by NADPH-driven glycerol-3-phosphate dehydrogenase. sn-Glycerol 3-phosphate is transformed to a 1-acyl-sn-glycerol 3-phosphate (lysophosphatidic acid). This can be achieved by an sn-glycerol-3-phosphate acyltransferase that interacts either with a long-chain acyl-CoA or with an acyl-[acp]. The 1-acyl-sn-glycerol 3-phosphate is transformed into a 1,2-diacyl-sn-glycerol 3-phosphate (phosphatidic acid) through a 1-acylglycerol-3-phosphate O-acyltransferase. This compound is then converted into a CPD-diacylglycerol through a CTP phosphatidate cytididyltransferase. CPD-diacylglycerol can be transformed either into an L-1-phosphatidylserine or an L-1-phosphatidylglycerol-phosphate through a phosphatidylserine synthase or a phosphatidylglycerophosphate synthase, respectively. The L-1-phosphatidylserine transforms into L-1-phosphatidylethanolamine through a phosphatidylserine decarboxylase. On the other hand, L-1-phosphatidylglycerol-phosphate gets transformed into an L-1-phosphatidyl-glycerol through a phosphatidylglycerophosphatase. These 2 products combine to produce a cardiolipin and an ethanolamine. The L-1 phosphatidyl-glycerol can also interact with cardiolipin synthase resulting in a glycerol and a cardiolipin.

Steps:
1. Dihydroxyacetone phosphate + Hydrogen Ion + NADPH => NADP + Glycerol 3-phosphate; catalyst: glycerol-3-phosphate dehydrogenase (aerobic); EC 1.1.1.94
2. Palmitoleyl-CoA + Glycerol 3-phosphate => Coenzyme A + LPA(16:1(9Z)/0:0); catalyst: Glycerol-3-phosphate acyltransferase (plsB)
3. LPA(16:1(9Z)/0:0) + acyl-[acp] => a holo-[acyl-carrier protein] + PA(16:1(9Z)/19:0cycw7); EC 2.3.1.51
4. Cytidine triphosphate + Hydrogen Ion + PA(16:1(9Z)/19:0cycw7) => CDP-DG(16:1(9Z)/19:0cycw7) + Pyrophosphate
5. CDP-DG(16:1(9Z)/19:0cycw7) + L-Serine => Cytidine monophosphate + Hydrogen Ion + PS(16:1(9Z)/19:0cycw7)
6. Hydrogen Ion + PS(16:1(9Z)/19:0cycw7) => PE(16:1(9Z)/19:0cycw7) + Carbon dioxide; catalyst: Phosphatidylserine decarboxylase proenzyme (psd)
7. LPA(16:1(9Z)/0:0) + 11,12-Methyleneoctadecanoyl-CoA => Coenzyme A + PA(16:1(9Z)/19:0cycw7)
8. acyl-[acp] + Glycerol 3-phosphate => a holo-[acyl-carrier protein] + LPA(16:1(9Z)/0:0); catalyst: Glycerol-3-phosphate acyltransferase (plsB); EC 2.3.1.15
9. CDP-DG(19:0cycw7/17:0cycw7) + Glycerol 3-phosphate => Cytidine monophosphate + Hydrogen Ion + PGP(19:0cycw7/17:0cycw7); EC 2.7.8.5
10. Water + PGP(19:0cycw7/17:0cycw7) => PG(19:0cycw7/17:0cycw7) + Phosphate; catalyst: phosphatidylglycerophosphatase
11. PG(16:1(9Z)/19:0cycw7) + PG(19:0cycw7/17:0cycw7) => Glycerol + CL(16:1(9Z)/19:0cycw7/19:0cycw7/17:0cycw7); catalyst: cardiolipin synthase (clsA); EC 2.7.8.-
12. PE(16:1(9Z)/19:0cycw7) + PG(19:0cycw7/17:0cycw7) => Ethanolamine + CL(16:1(9Z)/19:0cycw7/19:0cycw7/17:0cycw7)

Linked pathways:
Glycolysis and Pyruvate Dehydrogenase (SMP0000807) via Dihydroxyacetone phosphate

Proteins:
Cardiolipin synthase A (clsA, B7V5T6); acyl-[acp]; Phosphatidylserine decarboxylase proenzyme (psd, A6VD70); Glycerol-3-phosphate acyltransferase (plsB, B7V2U0)

Metabolites:
11,12-Methyleneoctadecanoyl-CoA; CDP-DG(16:1(9Z)/19:0cycw7); CDP-DG(19:0cycw7/17:0cycw7); CL(16:1(9Z)/19:0cycw7/19:0cycw7/17:0cycw7); Carbon dioxide; Coenzyme A; Cytidine monophosphate; Cytidine triphosphate; Dihydroxyacetone phosphate; Ethanolamine; Glycerol; Glycerol 3-phosphate; Hydrogen Ion; L-Serine; LPA(16:1(9Z)/0:0); NADP; NADPH; PA(16:1(9Z)/19:0cycw7); PE(16:1(9Z)/19:0cycw7); PG(16:1(9Z)/19:0cycw7); PG(19:0cycw7/17:0cycw7); PGP(19:0cycw7/17:0cycw7); PS(16:1(9Z)/19:0cycw7); Palmitoleyl-CoA; Phosphate; Pyrophosphate; Water; a holo-[acyl-carrier protein]

References:
PMID 17038190, PMID 28767643, PMID 8654980, PMID 10984043, PMID 19047519

Pathway: Phospholipid Biosynthesis CL(16:1(9Z)/19:0cycw7/19:0cycw7/17:0cycw7) (SMP0121967, PW123275)